Pseudomonas_aeruginosa_W36662_SEED_model (liaochen1988/Source_code_for_Pseudomonas_Metabolomics_Paper): Isoquinoline alkaloid biosynthesis
Organism: Pseudomonas aeruginosa
3 reactions and 1 gene.
The model file names no subsystems; reactions are grouped by the subsystem or pathway that their identifiers have in BiGG, VMH, KEGG or MetaCyc, so a group may be only a fragment of its pathway.

1. (S)-Tetrahydrocolumbamine:oxigen oxidoreductase, EC 1.3.3.8
   2 O2 + H+ + Isocorypalmine <=> 2 H2O2 + Columbamine  (cytosol_0)
   Genes: fig|287.6637.peg.3928

2. tetrahydropalmatine:oxygen oxidoreductase, EC 1.3.3.8
   2 O2 + H+ + Tetrahydropalmatine <=> 2 H2O2 + Palmatine  (cytosol_0)
   Genes: fig|287.6637.peg.3928

3. (S)-Tetrahydroberberine:oxigen oxidoreductase, EC 1.3.3.8
   2 O2 + H+ + (S)-Canadine <=> 2 H2O2 + Berberine  (cytosol_0)
   Genes: fig|287.6637.peg.3928